One subsystem of Path2Models BMID000000140878, a genome-scale metabolic model of Eggerthella lenta (strain ATCC 25559 / DSM 2243 / JCM 9979 / NCTC 11813 / VPI 0255): 3 reactions and 6 genes.
The model assigns no subsystems; reactions are grouped by the KEGG pathway of their KEGG reaction, so a group may be only a fragment of its pathway. Arrows are two-way because the pipeline did not curate directions.

reaction | equation | compartment | EC | gene rule | PMID
Acylamide aminohydrolase | H2O + benzamide <=> NH4(+) + benzoate | intracellular | 3.5.1.13, 3.5.1.4, 3.5.5.1 | Elen_2995 | -
R05420 | H2O + 4-sulfomuconolactone <=> H(+) + maleylacetate + HSO(3)(-) | intracellular | 3.1.1.-, 3.1.1.92 | Elen_1835 | -
(S)-3-Hydroxybutanoyl-CoA hydro-lyase | H2O + crotonoyl-CoA(4-) <=> (S)-3-hydroxybutanoyl-CoA(4-) | intracellular | 4.2.1.-, 4.2.1.116, 4.2.1.17, 4.2.1.55 | MetaCyc_GHWY_1854_MONOMER or MetaCyc_GHWY_1881_MONOMER or MetaCyc_GHWY_2936_MONOMER or MetaCyc_GHWY_3161_MONOMER | -

Genes: Elen_2995, Elen_1835, MetaCyc_GHWY_1854_MONOMER, MetaCyc_GHWY_1881_MONOMER, MetaCyc_GHWY_2936_MONOMER, MetaCyc_GHWY_3161_MONOMER

Subsystem: Aminobenzoate degradation